L-arginine degradation I (arginase pathway) in an organism or community that the file does not name
Subsystem of ecoli_k12_genome (kshitijtandon/fisabio-gapseq-workshop), a genome-scale metabolic model of an organism or community that the file does not name. It holds 8 reactions and 9 genes.

1. L-Ornithine:2-oxo-acid aminotransferase, EC 2.6.1.13
   2-Oxoglutarate + Ornithine <=> L-Glutamate + L-Glutamate5-semialdehyde  (cytosol)
   Genes: NP_415818.1 or NP_417544.5

2. L-Glutamate 5-semialdehyde:NAD+ oxidoreductase, EC 1.2.1.88, 1.5.1.12
   H2O + NAD + L-Glutamate5-semialdehyde => 2 H+ + NADH + L-Glutamate  (cytosol)
   Genes: NP_414846.1 or NP_415534.1 or NP_415816.1 or NP_415933.1 or NP_415961.1 or NP_417147.1 or NP_418045.4

3. L-ornithine:2-oxoglutarate aminotransferase, EC 2.6.1.13
   2-Oxoglutarate + Ornithine => H2O + H+ + L-Glutamate + 3,4-Dihydro-2H-Pyrrole-2-carboxylate  (cytosol)
   Genes: NP_415818.1 or NP_417544.5

4. (S)-1-pyrroline-5-carboxylate:NAD+ oxidoreductase, EC 1.2.1.88, 1.5.1.12
   2 H2O + NAD + 1-Pyrroline-5-carboxylate => H+ + NADH + L-Glutamate  (cytosol)
   Genes: NP_414846.1 or NP_415534.1 or NP_415816.1 or NP_415933.1 or NP_415961.1 or NP_417147.1 or NP_418045.4

5. (S)-1-pyrroline-5-carboxylate:NADP+ oxidoreductase, EC 1.2.1.88, 1.5.1.12
   2 H2O + NADP + 1-Pyrroline-5-carboxylate => H+ + L-Glutamate + NADPH  (cytosol)
   Genes: NP_414846.1 or NP_415534.1 or NP_415816.1 or NP_415933.1 or NP_415961.1 or NP_417147.1 or NP_418045.4

6. L-1-Pyrroline-3-hydroxy-5-carboxylate:NAD+ oxidoreductase, EC 1.2.1.88, 1.5.1.12
   2 H2O + NAD + 3-Hydroxy-L-1-pyrroline-5-carboxylate <=> H+ + NADH + 4-Hydroxy-L-glutamate  (cytosol)
   Genes: NP_414846.1 or NP_415534.1 or NP_415816.1 or NP_415933.1 or NP_415961.1 or NP_417147.1 or NP_418045.4

7. L-1-Pyrroline-3-hydroxy-5-carboxylate:NADP+ oxidoreductase, EC 1.2.1.88, 1.5.1.12
   2 H2O + NADP + 3-Hydroxy-L-1-pyrroline-5-carboxylate <=> H+ + NADPH + 4-Hydroxy-L-glutamate  (cytosol)
   Genes: NP_414846.1 or NP_415534.1 or NP_415816.1 or NP_415933.1 or NP_415961.1 or NP_417147.1 or NP_418045.4

8. L-erythro-4-Hydroxyglutamate:NAD+ oxidoreductase, EC 1.5.5.2
   2 H+ + NADH + 4-Hydroxy-L-glutamate <=> H2O + NAD + L-4-Hydroxyglutamatesemialdehyde  (cytosol)
   Genes: NP_414846.1 or NP_415534.1 or NP_415816.1 or NP_415933.1 or NP_415961.1 or NP_417147.1 or NP_418045.4

Genes: NP_414846.1, NP_415534.1, NP_415816.1, NP_415933.1, NP_415961.1, NP_417147.1, NP_418045.4, NP_415818.1, NP_417544.5